Glycine, serine and threonine metabolism in Lacticaseibacillus rhamnosus
Subsystem of Lactobacillus rhamnosus strain P4 (Tjmoutinho/Lactobacillus), a genome-scale metabolic model of Lacticaseibacillus rhamnosus. It holds 20 reactions and 21 genes.
The model file names no subsystems; reactions are grouped by the subsystem or pathway that their identifiers have in BiGG, VMH, KEGG or MetaCyc, so a group may be only a fragment of its pathway.

1. ATP:L-aspartate 4-phosphotransferase (rxn00337_c), EC 2.7.2.4
   ATP + L-Aspartate <=> ADP + 4-Phospho-L-aspartate  (cytosol)
   Genes: 47715_._330_._peg_._1441 or 47715_._330_._peg_._1811

2. L-Aspartate-4-semialdehyde:NADP+ oxidoreductase (phosphorylating) (rxn01643_c), EC 1.2.1.11
   NADPH + H+ + 4-Phospho-L-aspartate => NADP + Phosphate + L-Aspartate4-semialdehyde  (cytosol)
   Genes: 47715_._330_._peg_._1443 or 47715_._330_._peg_._1443

3. L-Homoserine:NAD+ oxidoreductase (rxn01301_c), EC 1.1.1.3
   NAD + L-Homoserine <=> NADH + H+ + L-Aspartate4-semialdehyde  (cytosol)
   Genes: 47715_._330_._peg_._1810 or 47715_._330_._peg_._1810

4. L-Homoserine:NADP+ oxidoreductase (rxn01302_c), EC 1.1.1.3
   NADP + L-Homoserine <=> NADPH + H+ + L-Aspartate4-semialdehyde  (cytosol)
   Genes: 47715_._330_._peg_._1810 or 47715_._330_._peg_._1810

5. ATP:(R)-glycerate 3-phosphotransferase (rxn01102_c), EC 2.7.1.31
   ATP + Glycerate <=> ADP + H+ + 3-Phosphoglycerate  (cytosol)
   Genes: 47715_._330_._peg_._62

6. 3-Phospho-D-glycerate:NAD+ 2-oxidoreductase (rxn01101_c), EC 1.1.1.95
   NAD + 3-Phosphoglycerate <=> NADH + H+ + 3-Phosphonooxypyruvate  (cytosol)
   Genes: 47715_._330_._peg_._2978 or 47715_._330_._peg_._604

7. D-Glycerate:NADP+ 2-oxidoreductase (rxn01013_c), EC 1.1.1.79, 1.1.1.81
   NADP + Glycerate <=> NADPH + H+ + Hydroxypyruvate  (cytosol)
   Genes: 47715_._330_._peg_._363 or 47715_._330_._peg_._363

8. D-Glycerate:NAD+ 2-oxidoreductase (rxn01011_c), EC 1.1.1.26, 1.1.1.29, 1.1.1.81
   NAD + Glycerate <=> NADH + H+ + Hydroxypyruvate  (cytosol)
   Genes: 47715_._330_._peg_._363 or 47715_._330_._peg_._363 or 47715_._330_._peg_._363

9. ATP:L-homoserine O-phosphotransferase (rxn01300_c), EC 2.7.1.39
   ATP + L-Homoserine <=> ADP + H+ + O-Phospho-L-homoserine  (cytosol)
   Genes: 47715_._330_._peg_._1808

10. O-phospho-L-homoserine phosphate-lyase (adding water;L-threonine-forming) (rxn01069_c), EC 4.2.3.1, 4.2.99.2
   H2O + O-Phospho-L-homoserine => Phosphate + L-Threonine  (cytosol)
   Genes: 47715_._330_._peg_._1809

11. rxn12191 (rxn12191_c), EC 1.1.1.-, 1.1.1.1
   NADP + Choline <=> NADPH + H+ + Betaine aldehyde  (cytosol)
   Genes: 47715_._330_._peg_._227 or 47715_._330_._peg_._937

12. choline dehydrogenase (rxn10770_c), EC 1.1.1.1
   NAD + Choline <=> NADH + H+ + Betaine aldehyde  (cytosol)
   Genes: 47715_._330_._peg_._227 or 47715_._330_._peg_._937

13. L-cystathionine cysteine-lyase (deaminating; 2-oxobutanoate-forming) (rxn00742_c), EC 4.4.1.1
   H2O + Cystathionine => NH3 + L-Cysteine + 2-Oxobutyrate  (cytosol)
   Genes: 47715_._330_._peg_._47

14. S-Adenosyl-L-methionine:glycine N-methyltransferase (rxn00270_c), EC 2.1.1.156, 2.1.1.162, 2.1.1.20
   S-Adenosyl-homocysteine + H+ + Sarcosine => S-Adenosyl-L-methionine + Glycine  (cytosol)

15. 5,10-Methylenetetrahydrofolate:glycine hydroxymethyltransferase (rxn00692_c), EC 2.1.2.1
   H2O + Glycine + 5-10-Methylenetetrahydrofolate <=> L-Serine + Tetrahydrofolate  (cytosol)
   Genes: 47715_._330_._peg_._1090

16. L-serine ammonia-lyase (rxn00165_c), EC 4.2.1.13, 4.3.1.17, 4.3.1.19
   L-Serine => NH3 + Pyruvate  (cytosol)
   Genes: 47715_._330_._peg_._1135 and 47715_._330_._peg_._1136

17. L-serine hydro-lyase [adding 1-C-(indol-3-yl)glycerol 3-phosphate; L-tryptophan and glyceraldehyde-3-phosphate-forming] (rxn01964_c), EC 4.2.1.20
   L-Serine + Indoleglycerol phosphate => H2O + L-Tryptophan + Glyceraldehyde3-phosphate  (cytosol)
   Genes: 47715_._330_._peg_._1616 and 47715_._330_._peg_._1617

18. S-aminomethyldihydrolipoylprotein:(6S)-tetrahydrofolate aminomethyltransferase (ammonia-forming) (rxn06600_c), EC 2.1.2.10
   Tetrahydrofolate + S-Aminomethyldihydrolipoylprotein => NH3 + 5-10-Methylenetetrahydrofolate + Dihydrolipolprotein  (cytosol)
   Genes: 47715_._330_._peg_._1109 or 47715_._330_._peg_._2333

19. dihydrolipoylprotein:NAD+ oxidoreductase (rxn06493_c), EC 1.8.1.4
   NAD + Dihydrolipolprotein <=> NADH + H+ + Lipoylprotein  (cytosol)
   Genes: 47715_._330_._peg_._1109 or 47715_._330_._peg_._1109

20. L-Arginine:glycine amidinotransferase (rxn00404_c), EC 2.1.4.1
   Glycine + L-Arginine <=> Ornithine + Glycocyamine  (cytosol)
   Genes: 47715_._330_._peg_._1997

Genes: 47715_._330_._peg_._1135, 47715_._330_._peg_._1136, 47715_._330_._peg_._1109, 47715_._330_._peg_._1441, 47715_._330_._peg_._1811, 47715_._330_._peg_._62, 47715_._330_._peg_._1090, 47715_._330_._peg_._1810, 47715_._330_._peg_._1443, 47715_._330_._peg_._363, 47715_._330_._peg_._1808, 47715_._330_._peg_._1997, 47715_._330_._peg_._227, 47715_._330_._peg_._937, 47715_._330_._peg_._1809, 47715_._330_._peg_._2978, 47715_._330_._peg_._604, 47715_._330_._peg_._2333, 47715_._330_._peg_._47, 47715_._330_._peg_._1616, 47715_._330_._peg_._1617